Synthesis and degradation of ketone bodies in Pseudothermotoga lettingae TMO
Subsystem of KBase model GCF_000017865.1, a genome-scale metabolic model of Pseudothermotoga lettingae TMO. It holds 3 reactions and 3 genes.
The model file names no subsystems; reactions are grouped by the subsystem or pathway that their identifiers have in BiGG, VMH, KEGG or MetaCyc, so a group may be only a fragment of its pathway.

reaction | equation | compartment | EC | gene rule | PMID
(R)-3-Hydroxybutanoate:NAD+ oxidoreductase | NAD + (R)-3-Hydroxybutanoate ⇌ NADH + H+ + Acetoacetate | cytosol | 1.1.1.30 | TLET_RS00270 | -
succinyl-CoA:acetoacetate CoA-transferase | Succinyl-CoA + Acetoacetate ⇌ Succinate + Acetoacetyl-CoA | cytosol | 2.8.3.5 | TLET_RS07990 and TLET_RS07995 | -
acetyl-CoA:acetoacetyl-CoA C-acetyltransferase (thioester-hydrolysing, carboxymethyl-forming) | H2O + Acetyl-CoA + Acetoacetyl-CoA → CoA + H+ + HMG-CoA | cytosol | 2.3.3.10, 4.1.3.5 | - | -